SRR9219969.asm1 (Gibbons-Lab/2021_microbiome_course_data): Pyrimidine metabolism
Organism: an organism or community that the file does not name
9 reactions and 7 genes.
The model file names no subsystems; reactions are grouped by the subsystem or pathway that their identifiers have in BiGG, VMH, KEGG or MetaCyc, so a group may be only a fragment of its pathway.

1. DCTP deaminase (DCTPD2), EC 3.5.4.13
   CTP + H2O + H+ → Ammonium + UTP  (cytosol)
   Genes: k141_61_7
   Rhea 30335, 30336; KEGG R00568; MetaNetX MNXR97202

2. RNTR4_2
   Reduced FMN + UTP → DUTP + FMN C17H19N4O9P + H2O  (cytosol)
   Genes: k141_165_102

3. Dihydropyrimidinase (DHPD), EC 3.5.2.2
   5,6-dihydrouracil + H2O → N-Carbamoyl-beta-alanine + H+  (cytosol)
   Genes: k141_73_37
   Rhea 16121, 16122; KEGG R02269; MetaNetX MNXR97432

4. Beta-ureidopropionase (BUPN), EC 3.5.1.6
   N-Carbamoyl-beta-alanine + H2O + 2 H+ → Beta-Alanine + CO2 + Ammonium  (cytosol)
   Rhea 11184, 11185; KEGG R00905; MetaNetX MNXR96347

5. Pyrimidine-nucleoside phosphorylase (cytosine) (PYNP1), EC 2.4.2.2
   Cytosine + Alpha-D-Ribose 1-phosphate ⇌ Cytidine + Phosphate  (cytosol)
   Genes: k141_48_160
   KEGG R02296; MetaNetX MNXR103376

6. ITP:cytidine 5'-phosphotransferase (ITCY), EC 2.7.1.48
   Cytidine + ITP → CMP + H+ + IDP  (cytosol)
   Genes: k141_61_8
   KEGG R00962; MetaNetX MNXR100885

7. Pyruvate kinase(5) (PYK5), EC 2.7.1.40
   H+ + IDP + Phosphoenolpyruvate → ITP + Pyruvate  (cytosol)
   Genes: k141_167_43 or k141_95_40
   KEGG R00724; MetaNetX MNXR103374

8. Uridine kinase (ITP:Uridine) (URIK3), EC 2.7.1.48
   ITP + Uridine → H+ + IDP + UMP  (cytosol)
   Genes: k141_61_8
   KEGG R00970; MetaNetX MNXR105164

9. RNTR3_2
   CTP + Reduced FMN → DCTP + FMN C17H19N4O9P + H2O  (cytosol)
   Genes: k141_165_102

Genes: k141_61_7, k141_73_37, k141_61_8, k141_167_43, k141_95_40, k141_48_160, k141_165_102